Fatty acid activation (endoplasmic reticular) in Homo sapiens (part 3 of 3)
Subsystem of ecModel (SysBioChalmers/EnzymeConstrained_humanModels), a genome-scale metabolic model of Homo sapiens. It holds 438 reactions and 4 genes.

- 0.0095785 prot_O95573 [extracellular] + pmet_HMR_2983_REV [endoplasmic reticulum] -> (8Z,11Z,14Z,17Z)-eicosatetraenoyl-CoA [endoplasmic reticulum] + AMP [endoplasmic reticulum] + PPi [endoplasmic reticulum]. (reversible) (No2), encoded by ACSL3.
- 0.0095785 prot_P33121 [extracellular] + pmet_HMR_2983_REV [endoplasmic reticulum] -> (8Z,11Z,14Z,17Z)-eicosatetraenoyl-CoA [endoplasmic reticulum] + AMP [endoplasmic reticulum] + PPi [endoplasmic reticulum]. (reversible) (No3), encoded by ACSL1.
- 0.00023148 prot_O95573 [extracellular] + pmet_HMR_2983 [endoplasmic reticulum] -> ATP [endoplasmic reticulum] + CoA [endoplasmic reticulum] + omega-3-arachidonic acid [endoplasmic reticulum]. (No2), encoded by ACSL3.
- 0.00023148 prot_P33121 [extracellular] + pmet_HMR_2983 [endoplasmic reticulum] -> ATP [endoplasmic reticulum] + CoA [endoplasmic reticulum] + omega-3-arachidonic acid [endoplasmic reticulum]. (No3), encoded by ACSL1.
- (5Z,8Z,11Z,14Z,17Z)-eicosapentaenoyl-CoA + AMP + PPi -> pmet_HMR_2984 in the endoplasmic reticulum. (arm), encoded by ACSL4 or ACSL3 or ACSL1.
- 0.00023148 prot_O60488 [extracellular] + pmet_HMR_2984 [endoplasmic reticulum] -> ATP [endoplasmic reticulum] + CoA [endoplasmic reticulum] + EPA [endoplasmic reticulum]. (No1), encoded by ACSL4.
- ATP + CoA + EPA -> pmet_HMR_2984_REV in the endoplasmic reticulum. (reversible) (arm), encoded by ACSL4 or ACSL3 or ACSL1.
- 0.0095785 prot_O60488 [extracellular] + pmet_HMR_2984_REV [endoplasmic reticulum] -> (5Z,8Z,11Z,14Z,17Z)-eicosapentaenoyl-CoA [endoplasmic reticulum] + AMP [endoplasmic reticulum] + PPi [endoplasmic reticulum]. (reversible) (No1), encoded by ACSL4.
- 0.0095785 prot_O95573 [extracellular] + pmet_HMR_2984_REV [endoplasmic reticulum] -> (5Z,8Z,11Z,14Z,17Z)-eicosapentaenoyl-CoA [endoplasmic reticulum] + AMP [endoplasmic reticulum] + PPi [endoplasmic reticulum]. (reversible) (No2), encoded by ACSL3.
- 0.0095785 prot_P33121 [extracellular] + pmet_HMR_2984_REV [endoplasmic reticulum] -> (5Z,8Z,11Z,14Z,17Z)-eicosapentaenoyl-CoA [endoplasmic reticulum] + AMP [endoplasmic reticulum] + PPi [endoplasmic reticulum]. (reversible) (No3), encoded by ACSL1.
- 0.00023148 prot_O95573 [extracellular] + pmet_HMR_2984 [endoplasmic reticulum] -> ATP [endoplasmic reticulum] + CoA [endoplasmic reticulum] + EPA [endoplasmic reticulum]. (No2), encoded by ACSL3.
- 0.00023148 prot_P33121 [extracellular] + pmet_HMR_2984 [endoplasmic reticulum] -> ATP [endoplasmic reticulum] + CoA [endoplasmic reticulum] + EPA [endoplasmic reticulum]. (No3), encoded by ACSL1.
- (7Z,10Z,13Z,16Z,19Z)-docosapentaenoyl-CoA + AMP + PPi -> pmet_HMR_2985 in the endoplasmic reticulum. (arm), encoded by ACSL4 or ACSL3 or ACSL1.
- 0.00023148 prot_O60488 [extracellular] + pmet_HMR_2985 [endoplasmic reticulum] -> ATP [endoplasmic reticulum] + CoA [endoplasmic reticulum] + DPA [endoplasmic reticulum]. (No1), encoded by ACSL4.
- ATP + CoA + DPA -> pmet_HMR_2985_REV in the endoplasmic reticulum. (reversible) (arm), encoded by ACSL4 or ACSL3 or ACSL1.
- 0.0095785 prot_O60488 [extracellular] + pmet_HMR_2985_REV [endoplasmic reticulum] -> (7Z,10Z,13Z,16Z,19Z)-docosapentaenoyl-CoA [endoplasmic reticulum] + AMP [endoplasmic reticulum] + PPi [endoplasmic reticulum]. (reversible) (No1), encoded by ACSL4.
- 0.0095785 prot_O95573 [extracellular] + pmet_HMR_2985_REV [endoplasmic reticulum] -> (7Z,10Z,13Z,16Z,19Z)-docosapentaenoyl-CoA [endoplasmic reticulum] + AMP [endoplasmic reticulum] + PPi [endoplasmic reticulum]. (reversible) (No2), encoded by ACSL3.
- 0.0095785 prot_P33121 [extracellular] + pmet_HMR_2985_REV [endoplasmic reticulum] -> (7Z,10Z,13Z,16Z,19Z)-docosapentaenoyl-CoA [endoplasmic reticulum] + AMP [endoplasmic reticulum] + PPi [endoplasmic reticulum]. (reversible) (No3), encoded by ACSL1.
- 0.00023148 prot_O95573 [extracellular] + pmet_HMR_2985 [endoplasmic reticulum] -> ATP [endoplasmic reticulum] + CoA [endoplasmic reticulum] + DPA [endoplasmic reticulum]. (No2), encoded by ACSL3.
- 0.00023148 prot_P33121 [extracellular] + pmet_HMR_2985 [endoplasmic reticulum] -> ATP [endoplasmic reticulum] + CoA [endoplasmic reticulum] + DPA [endoplasmic reticulum]. (No3), encoded by ACSL1.
- (9Z,12Z,15Z,18Z,21Z)-TPA + ATP + CoA -> pmet_HMR_2986 in the endoplasmic reticulum. (arm), encoded by ACSL4 or ACSL3 or ACSL1.
- 0.0095785 prot_O60488 [extracellular] + pmet_HMR_2986 [endoplasmic reticulum] -> (9Z,12Z,15Z,18Z,21Z)-tetracosapentaenoyl-CoA [endoplasmic reticulum] + AMP [endoplasmic reticulum] + PPi [endoplasmic reticulum]. (No1), encoded by ACSL4.
- (9Z,12Z,15Z,18Z,21Z)-tetracosapentaenoyl-CoA + AMP + PPi -> pmet_HMR_2986_REV in the endoplasmic reticulum. (reversible) (arm), encoded by ACSL4 or ACSL3 or ACSL1.
- 0.00023148 prot_O60488 [extracellular] + pmet_HMR_2986_REV [endoplasmic reticulum] -> (9Z,12Z,15Z,18Z,21Z)-TPA [endoplasmic reticulum] + ATP [endoplasmic reticulum] + CoA [endoplasmic reticulum]. (reversible) (No1), encoded by ACSL4.
- 0.00023148 prot_O95573 [extracellular] + pmet_HMR_2986_REV [endoplasmic reticulum] -> (9Z,12Z,15Z,18Z,21Z)-TPA [endoplasmic reticulum] + ATP [endoplasmic reticulum] + CoA [endoplasmic reticulum]. (reversible) (No2), encoded by ACSL3.
- 0.00023148 prot_P33121 [extracellular] + pmet_HMR_2986_REV [endoplasmic reticulum] -> (9Z,12Z,15Z,18Z,21Z)-TPA [endoplasmic reticulum] + ATP [endoplasmic reticulum] + CoA [endoplasmic reticulum]. (reversible) (No3), encoded by ACSL1.
- 0.0095785 prot_O95573 [extracellular] + pmet_HMR_2986 [endoplasmic reticulum] -> (9Z,12Z,15Z,18Z,21Z)-tetracosapentaenoyl-CoA [endoplasmic reticulum] + AMP [endoplasmic reticulum] + PPi [endoplasmic reticulum]. (No2), encoded by ACSL3.
- 0.0095785 prot_P33121 [extracellular] + pmet_HMR_2986 [endoplasmic reticulum] -> (9Z,12Z,15Z,18Z,21Z)-tetracosapentaenoyl-CoA [endoplasmic reticulum] + AMP [endoplasmic reticulum] + PPi [endoplasmic reticulum]. (No3), encoded by ACSL1.
- (6Z,9Z,12Z,15Z,18Z,21Z)-THA + ATP + CoA -> pmet_HMR_2987 in the endoplasmic reticulum. (arm), encoded by ACSL4 or ACSL3 or ACSL1.
- 0.0095785 prot_O60488 [extracellular] + pmet_HMR_2987 [endoplasmic reticulum] -> (6Z,9Z,12Z,15Z,18Z,21Z)-tetracosahexaenoyl-CoA [endoplasmic reticulum] + AMP [endoplasmic reticulum] + PPi [endoplasmic reticulum]. (No1), encoded by ACSL4.
- (6Z,9Z,12Z,15Z,18Z,21Z)-tetracosahexaenoyl-CoA + AMP + PPi -> pmet_HMR_2987_REV in the endoplasmic reticulum. (reversible) (arm), encoded by ACSL4 or ACSL3 or ACSL1.
- 0.00023148 prot_O60488 [extracellular] + pmet_HMR_2987_REV [endoplasmic reticulum] -> (6Z,9Z,12Z,15Z,18Z,21Z)-THA [endoplasmic reticulum] + ATP [endoplasmic reticulum] + CoA [endoplasmic reticulum]. (reversible) (No1), encoded by ACSL4.
- 0.00023148 prot_O95573 [extracellular] + pmet_HMR_2987_REV [endoplasmic reticulum] -> (6Z,9Z,12Z,15Z,18Z,21Z)-THA [endoplasmic reticulum] + ATP [endoplasmic reticulum] + CoA [endoplasmic reticulum]. (reversible) (No2), encoded by ACSL3.
- 0.00023148 prot_P33121 [extracellular] + pmet_HMR_2987_REV [endoplasmic reticulum] -> (6Z,9Z,12Z,15Z,18Z,21Z)-THA [endoplasmic reticulum] + ATP [endoplasmic reticulum] + CoA [endoplasmic reticulum]. (reversible) (No3), encoded by ACSL1.
- 0.0095785 prot_O95573 [extracellular] + pmet_HMR_2987 [endoplasmic reticulum] -> (6Z,9Z,12Z,15Z,18Z,21Z)-tetracosahexaenoyl-CoA [endoplasmic reticulum] + AMP [endoplasmic reticulum] + PPi [endoplasmic reticulum]. (No2), encoded by ACSL3.
- 0.0095785 prot_P33121 [extracellular] + pmet_HMR_2987 [endoplasmic reticulum] -> (6Z,9Z,12Z,15Z,18Z,21Z)-tetracosahexaenoyl-CoA [endoplasmic reticulum] + AMP [endoplasmic reticulum] + PPi [endoplasmic reticulum]. (No3), encoded by ACSL1.
- (4Z,7Z,10Z,13Z,16Z,19Z)-docosahexaenoyl-CoA + AMP + PPi -> pmet_HMR_2988 in the endoplasmic reticulum. (arm), encoded by ACSL4 or ACSL3 or ACSL1.
- 0.00023148 prot_O60488 [extracellular] + pmet_HMR_2988 [endoplasmic reticulum] -> ATP [endoplasmic reticulum] + CoA [endoplasmic reticulum] + DHA [endoplasmic reticulum]. (No1), encoded by ACSL4.
- ATP + CoA + DHA -> pmet_HMR_2988_REV in the endoplasmic reticulum. (reversible) (arm), encoded by ACSL4 or ACSL3 or ACSL1.
- 0.0095785 prot_O60488 [extracellular] + pmet_HMR_2988_REV [endoplasmic reticulum] -> (4Z,7Z,10Z,13Z,16Z,19Z)-docosahexaenoyl-CoA [endoplasmic reticulum] + AMP [endoplasmic reticulum] + PPi [endoplasmic reticulum]. (reversible) (No1), encoded by ACSL4.
- 0.0095785 prot_O95573 [extracellular] + pmet_HMR_2988_REV [endoplasmic reticulum] -> (4Z,7Z,10Z,13Z,16Z,19Z)-docosahexaenoyl-CoA [endoplasmic reticulum] + AMP [endoplasmic reticulum] + PPi [endoplasmic reticulum]. (reversible) (No2), encoded by ACSL3.
- 0.0095785 prot_P33121 [extracellular] + pmet_HMR_2988_REV [endoplasmic reticulum] -> (4Z,7Z,10Z,13Z,16Z,19Z)-docosahexaenoyl-CoA [endoplasmic reticulum] + AMP [endoplasmic reticulum] + PPi [endoplasmic reticulum]. (reversible) (No3), encoded by ACSL1.
- 0.00023148 prot_O95573 [extracellular] + pmet_HMR_2988 [endoplasmic reticulum] -> ATP [endoplasmic reticulum] + CoA [endoplasmic reticulum] + DHA [endoplasmic reticulum]. (No2), encoded by ACSL3.
- 0.00023148 prot_P33121 [extracellular] + pmet_HMR_2988 [endoplasmic reticulum] -> ATP [endoplasmic reticulum] + CoA [endoplasmic reticulum] + DHA [endoplasmic reticulum]. (No3), encoded by ACSL1.
- (11Z,14Z,17Z)-eicosatrienoic acid + ATP + CoA -> pmet_HMR_2989 in the endoplasmic reticulum. (arm), encoded by ACSL4 or ACSL3 or ACSL1.
- 0.0095785 prot_O60488 [extracellular] + pmet_HMR_2989 [endoplasmic reticulum] -> (11Z,14Z,17Z)-eicosatrienoyl-CoA [endoplasmic reticulum] + AMP [endoplasmic reticulum] + PPi [endoplasmic reticulum]. (No1), encoded by ACSL4.
- (11Z,14Z,17Z)-eicosatrienoyl-CoA + AMP + PPi -> pmet_HMR_2989_REV in the endoplasmic reticulum. (reversible) (arm), encoded by ACSL4 or ACSL3 or ACSL1.
- 0.00023148 prot_O60488 [extracellular] + pmet_HMR_2989_REV [endoplasmic reticulum] -> (11Z,14Z,17Z)-eicosatrienoic acid [endoplasmic reticulum] + ATP [endoplasmic reticulum] + CoA [endoplasmic reticulum]. (reversible) (No1), encoded by ACSL4.
- 0.00023148 prot_O95573 [extracellular] + pmet_HMR_2989_REV [endoplasmic reticulum] -> (11Z,14Z,17Z)-eicosatrienoic acid [endoplasmic reticulum] + ATP [endoplasmic reticulum] + CoA [endoplasmic reticulum]. (reversible) (No2), encoded by ACSL3.
- 0.00023148 prot_P33121 [extracellular] + pmet_HMR_2989_REV [endoplasmic reticulum] -> (11Z,14Z,17Z)-eicosatrienoic acid [endoplasmic reticulum] + ATP [endoplasmic reticulum] + CoA [endoplasmic reticulum]. (reversible) (No3), encoded by ACSL1.
- 0.0095785 prot_O95573 [extracellular] + pmet_HMR_2989 [endoplasmic reticulum] -> (11Z,14Z,17Z)-eicosatrienoyl-CoA [endoplasmic reticulum] + AMP [endoplasmic reticulum] + PPi [endoplasmic reticulum]. (No2), encoded by ACSL3.
- 0.0095785 prot_P33121 [extracellular] + pmet_HMR_2989 [endoplasmic reticulum] -> (11Z,14Z,17Z)-eicosatrienoyl-CoA [endoplasmic reticulum] + AMP [endoplasmic reticulum] + PPi [endoplasmic reticulum]. (No3), encoded by ACSL1.
- 13,16,19-docosatrienoic acid + ATP + CoA -> pmet_HMR_2990 in the endoplasmic reticulum. (arm), encoded by ACSL4 or ACSL3 or ACSL1.
- 0.0095785 prot_O60488 [extracellular] + pmet_HMR_2990 [endoplasmic reticulum] -> 13,16,19-docosatrienoyl-CoA [endoplasmic reticulum] + AMP [endoplasmic reticulum] + PPi [endoplasmic reticulum]. (No1), encoded by ACSL4.
- 13,16,19-docosatrienoyl-CoA + AMP + PPi -> pmet_HMR_2990_REV in the endoplasmic reticulum. (reversible) (arm), encoded by ACSL4 or ACSL3 or ACSL1.
- 0.00023148 prot_O60488 [extracellular] + pmet_HMR_2990_REV [endoplasmic reticulum] -> 13,16,19-docosatrienoic acid [endoplasmic reticulum] + ATP [endoplasmic reticulum] + CoA [endoplasmic reticulum]. (reversible) (No1), encoded by ACSL4.
- 0.00023148 prot_O95573 [extracellular] + pmet_HMR_2990_REV [endoplasmic reticulum] -> 13,16,19-docosatrienoic acid [endoplasmic reticulum] + ATP [endoplasmic reticulum] + CoA [endoplasmic reticulum]. (reversible) (No2), encoded by ACSL3.
- 0.00023148 prot_P33121 [extracellular] + pmet_HMR_2990_REV [endoplasmic reticulum] -> 13,16,19-docosatrienoic acid [endoplasmic reticulum] + ATP [endoplasmic reticulum] + CoA [endoplasmic reticulum]. (reversible) (No3), encoded by ACSL1.
- 0.0095785 prot_O95573 [extracellular] + pmet_HMR_2990 [endoplasmic reticulum] -> 13,16,19-docosatrienoyl-CoA [endoplasmic reticulum] + AMP [endoplasmic reticulum] + PPi [endoplasmic reticulum]. (No2), encoded by ACSL3.
- 0.0095785 prot_P33121 [extracellular] + pmet_HMR_2990 [endoplasmic reticulum] -> 13,16,19-docosatrienoyl-CoA [endoplasmic reticulum] + AMP [endoplasmic reticulum] + PPi [endoplasmic reticulum]. (No3), encoded by ACSL1.
- AMP + linoleoyl-CoA + PPi -> pmet_HMR_2991 in the endoplasmic reticulum. (arm), encoded by ACSL4 or ACSL3 or ACSL1.
- 0.00023148 prot_O60488 [extracellular] + pmet_HMR_2991 [endoplasmic reticulum] -> ATP [endoplasmic reticulum] + CoA [endoplasmic reticulum] + linoleate [endoplasmic reticulum]. (No1), encoded by ACSL4.
- ATP + CoA + linoleate -> pmet_HMR_2991_REV in the endoplasmic reticulum. (reversible) (arm), encoded by ACSL4 or ACSL3 or ACSL1.
- 0.0095785 prot_O60488 [extracellular] + pmet_HMR_2991_REV [endoplasmic reticulum] -> AMP [endoplasmic reticulum] + linoleoyl-CoA [endoplasmic reticulum] + PPi [endoplasmic reticulum]. (reversible) (No1), encoded by ACSL4.
- 0.0095785 prot_O95573 [extracellular] + pmet_HMR_2991_REV [endoplasmic reticulum] -> AMP [endoplasmic reticulum] + linoleoyl-CoA [endoplasmic reticulum] + PPi [endoplasmic reticulum]. (reversible) (No2), encoded by ACSL3.
- 0.0095785 prot_P33121 [extracellular] + pmet_HMR_2991_REV [endoplasmic reticulum] -> AMP [endoplasmic reticulum] + linoleoyl-CoA [endoplasmic reticulum] + PPi [endoplasmic reticulum]. (reversible) (No3), encoded by ACSL1.
- 0.00023148 prot_O95573 [extracellular] + pmet_HMR_2991 [endoplasmic reticulum] -> ATP [endoplasmic reticulum] + CoA [endoplasmic reticulum] + linoleate [endoplasmic reticulum]. (No2), encoded by ACSL3.
- 0.00023148 prot_P33121 [extracellular] + pmet_HMR_2991 [endoplasmic reticulum] -> ATP [endoplasmic reticulum] + CoA [endoplasmic reticulum] + linoleate [endoplasmic reticulum]. (No3), encoded by ACSL1.
- AMP + gamma-linolenoyl-CoA + PPi -> pmet_HMR_2992 in the endoplasmic reticulum. (arm), encoded by ACSL4 or ACSL3 or ACSL1.
- 0.00023148 prot_O60488 [extracellular] + pmet_HMR_2992 [endoplasmic reticulum] -> ATP [endoplasmic reticulum] + CoA [endoplasmic reticulum] + gamma-linolenate [endoplasmic reticulum]. (No1), encoded by ACSL4.
- ATP + CoA + gamma-linolenate -> pmet_HMR_2992_REV in the endoplasmic reticulum. (reversible) (arm), encoded by ACSL4 or ACSL3 or ACSL1.
- 0.0095785 prot_O60488 [extracellular] + pmet_HMR_2992_REV [endoplasmic reticulum] -> AMP [endoplasmic reticulum] + gamma-linolenoyl-CoA [endoplasmic reticulum] + PPi [endoplasmic reticulum]. (reversible) (No1), encoded by ACSL4.
- 0.0095785 prot_O95573 [extracellular] + pmet_HMR_2992_REV [endoplasmic reticulum] -> AMP [endoplasmic reticulum] + gamma-linolenoyl-CoA [endoplasmic reticulum] + PPi [endoplasmic reticulum]. (reversible) (No2), encoded by ACSL3.
- 0.0095785 prot_P33121 [extracellular] + pmet_HMR_2992_REV [endoplasmic reticulum] -> AMP [endoplasmic reticulum] + gamma-linolenoyl-CoA [endoplasmic reticulum] + PPi [endoplasmic reticulum]. (reversible) (No3), encoded by ACSL1.
- 0.00023148 prot_O95573 [extracellular] + pmet_HMR_2992 [endoplasmic reticulum] -> ATP [endoplasmic reticulum] + CoA [endoplasmic reticulum] + gamma-linolenate [endoplasmic reticulum]. (No2), encoded by ACSL3.
- 0.00023148 prot_P33121 [extracellular] + pmet_HMR_2992 [endoplasmic reticulum] -> ATP [endoplasmic reticulum] + CoA [endoplasmic reticulum] + gamma-linolenate [endoplasmic reticulum]. (No3), encoded by ACSL1.
- AMP + dihomo-gamma-linolenoyl-CoA + PPi -> pmet_HMR_2994 in the endoplasmic reticulum. (arm), encoded by ACSL4 or ACSL3 or ACSL1.
- 0.00023148 prot_O60488 [extracellular] + pmet_HMR_2994 [endoplasmic reticulum] -> ATP [endoplasmic reticulum] + CoA [endoplasmic reticulum] + dihomo-gamma-linolenate [endoplasmic reticulum]. (No1), encoded by ACSL4.
- ATP + CoA + dihomo-gamma-linolenate -> pmet_HMR_2994_REV in the endoplasmic reticulum. (reversible) (arm), encoded by ACSL4 or ACSL3 or ACSL1.
- 0.0095785 prot_O60488 [extracellular] + pmet_HMR_2994_REV [endoplasmic reticulum] -> AMP [endoplasmic reticulum] + dihomo-gamma-linolenoyl-CoA [endoplasmic reticulum] + PPi [endoplasmic reticulum]. (reversible) (No1), encoded by ACSL4.
- 0.0095785 prot_O95573 [extracellular] + pmet_HMR_2994_REV [endoplasmic reticulum] -> AMP [endoplasmic reticulum] + dihomo-gamma-linolenoyl-CoA [endoplasmic reticulum] + PPi [endoplasmic reticulum]. (reversible) (No2), encoded by ACSL3.
- 0.0095785 prot_P33121 [extracellular] + pmet_HMR_2994_REV [endoplasmic reticulum] -> AMP [endoplasmic reticulum] + dihomo-gamma-linolenoyl-CoA [endoplasmic reticulum] + PPi [endoplasmic reticulum]. (reversible) (No3), encoded by ACSL1.
- 0.00023148 prot_O95573 [extracellular] + pmet_HMR_2994 [endoplasmic reticulum] -> ATP [endoplasmic reticulum] + CoA [endoplasmic reticulum] + dihomo-gamma-linolenate [endoplasmic reticulum]. (No2), encoded by ACSL3.
- 0.00023148 prot_P33121 [extracellular] + pmet_HMR_2994 [endoplasmic reticulum] -> ATP [endoplasmic reticulum] + CoA [endoplasmic reticulum] + dihomo-gamma-linolenate [endoplasmic reticulum]. (No3), encoded by ACSL1.
- AMP + arachidonyl-CoA + PPi -> pmet_HMR_2996 in the endoplasmic reticulum. (arm), encoded by ACSL4 or ACSL3 or ACSL1.
- 0.00023148 prot_O60488 [extracellular] + pmet_HMR_2996 [endoplasmic reticulum] -> arachidonate [endoplasmic reticulum] + ATP [endoplasmic reticulum] + CoA [endoplasmic reticulum]. (No1), encoded by ACSL4.
- arachidonate + ATP + CoA -> pmet_HMR_2996_REV in the endoplasmic reticulum. (reversible) (arm), encoded by ACSL4 or ACSL3 or ACSL1.
- 0.0095785 prot_O60488 [extracellular] + pmet_HMR_2996_REV [endoplasmic reticulum] -> AMP [endoplasmic reticulum] + arachidonyl-CoA [endoplasmic reticulum] + PPi [endoplasmic reticulum]. (reversible) (No1), encoded by ACSL4.
- 0.0095785 prot_O95573 [extracellular] + pmet_HMR_2996_REV [endoplasmic reticulum] -> AMP [endoplasmic reticulum] + arachidonyl-CoA [endoplasmic reticulum] + PPi [endoplasmic reticulum]. (reversible) (No2), encoded by ACSL3.
- 0.0095785 prot_P33121 [extracellular] + pmet_HMR_2996_REV [endoplasmic reticulum] -> AMP [endoplasmic reticulum] + arachidonyl-CoA [endoplasmic reticulum] + PPi [endoplasmic reticulum]. (reversible) (No3), encoded by ACSL1.
- 0.00023148 prot_O95573 [extracellular] + pmet_HMR_2996 [endoplasmic reticulum] -> arachidonate [endoplasmic reticulum] + ATP [endoplasmic reticulum] + CoA [endoplasmic reticulum]. (No2), encoded by ACSL3.
- 0.00023148 prot_P33121 [extracellular] + pmet_HMR_2996 [endoplasmic reticulum] -> arachidonate [endoplasmic reticulum] + ATP [endoplasmic reticulum] + CoA [endoplasmic reticulum]. (No3), encoded by ACSL1.
- (7Z,10Z,13Z,16Z)-docosatetraenoyl-CoA + AMP + PPi -> pmet_HMR_2998 in the endoplasmic reticulum. (arm), encoded by ACSL4 or ACSL3 or ACSL1.
- 0.00023148 prot_O60488 [extracellular] + pmet_HMR_2998 [endoplasmic reticulum] -> adrenic acid [endoplasmic reticulum] + ATP [endoplasmic reticulum] + CoA [endoplasmic reticulum]. (No1), encoded by ACSL4.
- adrenic acid + ATP + CoA -> pmet_HMR_2998_REV in the endoplasmic reticulum. (reversible) (arm), encoded by ACSL4 or ACSL3 or ACSL1.
- 0.0095785 prot_O60488 [extracellular] + pmet_HMR_2998_REV [endoplasmic reticulum] -> (7Z,10Z,13Z,16Z)-docosatetraenoyl-CoA [endoplasmic reticulum] + AMP [endoplasmic reticulum] + PPi [endoplasmic reticulum]. (reversible) (No1), encoded by ACSL4.
- 0.0095785 prot_O95573 [extracellular] + pmet_HMR_2998_REV [endoplasmic reticulum] -> (7Z,10Z,13Z,16Z)-docosatetraenoyl-CoA [endoplasmic reticulum] + AMP [endoplasmic reticulum] + PPi [endoplasmic reticulum]. (reversible) (No2), encoded by ACSL3.
- 0.0095785 prot_P33121 [extracellular] + pmet_HMR_2998_REV [endoplasmic reticulum] -> (7Z,10Z,13Z,16Z)-docosatetraenoyl-CoA [endoplasmic reticulum] + AMP [endoplasmic reticulum] + PPi [endoplasmic reticulum]. (reversible) (No3), encoded by ACSL1.
- 0.00023148 prot_O95573 [extracellular] + pmet_HMR_2998 [endoplasmic reticulum] -> adrenic acid [endoplasmic reticulum] + ATP [endoplasmic reticulum] + CoA [endoplasmic reticulum]. (No2), encoded by ACSL3.
- 0.00023148 prot_P33121 [extracellular] + pmet_HMR_2998 [endoplasmic reticulum] -> adrenic acid [endoplasmic reticulum] + ATP [endoplasmic reticulum] + CoA [endoplasmic reticulum]. (No3), encoded by ACSL1.
- (9Z,12Z,15Z,18Z)-TTA + ATP + CoA -> pmet_HMR_2999 in the endoplasmic reticulum. (arm), encoded by ACSL4 or ACSL3 or ACSL1.
- 0.0095785 prot_O60488 [extracellular] + pmet_HMR_2999 [endoplasmic reticulum] -> (9Z,12Z,15Z,18Z)-tetracosatetraenoyl-CoA [endoplasmic reticulum] + AMP [endoplasmic reticulum] + PPi [endoplasmic reticulum]. (No1), encoded by ACSL4.
- (9Z,12Z,15Z,18Z)-tetracosatetraenoyl-CoA + AMP + PPi -> pmet_HMR_2999_REV in the endoplasmic reticulum. (reversible) (arm), encoded by ACSL4 or ACSL3 or ACSL1.
- 0.00023148 prot_O60488 [extracellular] + pmet_HMR_2999_REV [endoplasmic reticulum] -> (9Z,12Z,15Z,18Z)-TTA [endoplasmic reticulum] + ATP [endoplasmic reticulum] + CoA [endoplasmic reticulum]. (reversible) (No1), encoded by ACSL4.
- 0.00023148 prot_O95573 [extracellular] + pmet_HMR_2999_REV [endoplasmic reticulum] -> (9Z,12Z,15Z,18Z)-TTA [endoplasmic reticulum] + ATP [endoplasmic reticulum] + CoA [endoplasmic reticulum]. (reversible) (No2), encoded by ACSL3.
- 0.00023148 prot_P33121 [extracellular] + pmet_HMR_2999_REV [endoplasmic reticulum] -> (9Z,12Z,15Z,18Z)-TTA [endoplasmic reticulum] + ATP [endoplasmic reticulum] + CoA [endoplasmic reticulum]. (reversible) (No3), encoded by ACSL1.
- 0.0095785 prot_O95573 [extracellular] + pmet_HMR_2999 [endoplasmic reticulum] -> (9Z,12Z,15Z,18Z)-tetracosatetraenoyl-CoA [endoplasmic reticulum] + AMP [endoplasmic reticulum] + PPi [endoplasmic reticulum]. (No2), encoded by ACSL3.
- 0.0095785 prot_P33121 [extracellular] + pmet_HMR_2999 [endoplasmic reticulum] -> (9Z,12Z,15Z,18Z)-tetracosatetraenoyl-CoA [endoplasmic reticulum] + AMP [endoplasmic reticulum] + PPi [endoplasmic reticulum]. (No3), encoded by ACSL1.
- (6Z,9Z,12Z,15Z,18Z)-TPA + ATP + CoA -> pmet_HMR_3000 in the endoplasmic reticulum. (arm), encoded by ACSL4 or ACSL3 or ACSL1.
- 0.0095785 prot_O60488 [extracellular] + pmet_HMR_3000 [endoplasmic reticulum] -> (6Z,9Z,12Z,15Z,18Z)-tetracosapentaenoyl-CoA [endoplasmic reticulum] + AMP [endoplasmic reticulum] + PPi [endoplasmic reticulum]. (No1), encoded by ACSL4.
- (6Z,9Z,12Z,15Z,18Z)-tetracosapentaenoyl-CoA + AMP + PPi -> pmet_HMR_3000_REV in the endoplasmic reticulum. (reversible) (arm), encoded by ACSL4 or ACSL3 or ACSL1.
- 0.00023148 prot_O60488 [extracellular] + pmet_HMR_3000_REV [endoplasmic reticulum] -> (6Z,9Z,12Z,15Z,18Z)-TPA [endoplasmic reticulum] + ATP [endoplasmic reticulum] + CoA [endoplasmic reticulum]. (reversible) (No1), encoded by ACSL4.
- 0.00023148 prot_O95573 [extracellular] + pmet_HMR_3000_REV [endoplasmic reticulum] -> (6Z,9Z,12Z,15Z,18Z)-TPA [endoplasmic reticulum] + ATP [endoplasmic reticulum] + CoA [endoplasmic reticulum]. (reversible) (No2), encoded by ACSL3.
- 0.00023148 prot_P33121 [extracellular] + pmet_HMR_3000_REV [endoplasmic reticulum] -> (6Z,9Z,12Z,15Z,18Z)-TPA [endoplasmic reticulum] + ATP [endoplasmic reticulum] + CoA [endoplasmic reticulum]. (reversible) (No3), encoded by ACSL1.
- 0.0095785 prot_O95573 [extracellular] + pmet_HMR_3000 [endoplasmic reticulum] -> (6Z,9Z,12Z,15Z,18Z)-tetracosapentaenoyl-CoA [endoplasmic reticulum] + AMP [endoplasmic reticulum] + PPi [endoplasmic reticulum]. (No2), encoded by ACSL3.
- 0.0095785 prot_P33121 [extracellular] + pmet_HMR_3000 [endoplasmic reticulum] -> (6Z,9Z,12Z,15Z,18Z)-tetracosapentaenoyl-CoA [endoplasmic reticulum] + AMP [endoplasmic reticulum] + PPi [endoplasmic reticulum]. (No3), encoded by ACSL1.
- (4Z,7Z,10Z,13Z,16Z)-DPA + ATP + CoA -> pmet_HMR_3001 in the endoplasmic reticulum. (arm), encoded by ACSL4 or ACSL3 or ACSL1.
- 0.0095785 prot_O60488 [extracellular] + pmet_HMR_3001 [endoplasmic reticulum] -> (4Z,7Z,10Z,13Z,16Z)-docosapentaenoyl-CoA [endoplasmic reticulum] + AMP [endoplasmic reticulum] + PPi [endoplasmic reticulum]. (No1), encoded by ACSL4.
- (4Z,7Z,10Z,13Z,16Z)-docosapentaenoyl-CoA + AMP + PPi -> pmet_HMR_3001_REV in the endoplasmic reticulum. (reversible) (arm), encoded by ACSL4 or ACSL3 or ACSL1.
- 0.00023148 prot_O60488 [extracellular] + pmet_HMR_3001_REV [endoplasmic reticulum] -> (4Z,7Z,10Z,13Z,16Z)-DPA [endoplasmic reticulum] + ATP [endoplasmic reticulum] + CoA [endoplasmic reticulum]. (reversible) (No1), encoded by ACSL4.
- 0.00023148 prot_O95573 [extracellular] + pmet_HMR_3001_REV [endoplasmic reticulum] -> (4Z,7Z,10Z,13Z,16Z)-DPA [endoplasmic reticulum] + ATP [endoplasmic reticulum] + CoA [endoplasmic reticulum]. (reversible) (No2), encoded by ACSL3.
- 0.00023148 prot_P33121 [extracellular] + pmet_HMR_3001_REV [endoplasmic reticulum] -> (4Z,7Z,10Z,13Z,16Z)-DPA [endoplasmic reticulum] + ATP [endoplasmic reticulum] + CoA [endoplasmic reticulum]. (reversible) (No3), encoded by ACSL1.
- 0.0095785 prot_O95573 [extracellular] + pmet_HMR_3001 [endoplasmic reticulum] -> (4Z,7Z,10Z,13Z,16Z)-docosapentaenoyl-CoA [endoplasmic reticulum] + AMP [endoplasmic reticulum] + PPi [endoplasmic reticulum]. (No2), encoded by ACSL3.
- 0.0095785 prot_P33121 [extracellular] + pmet_HMR_3001 [endoplasmic reticulum] -> (4Z,7Z,10Z,13Z,16Z)-docosapentaenoyl-CoA [endoplasmic reticulum] + AMP [endoplasmic reticulum] + PPi [endoplasmic reticulum]. (No3), encoded by ACSL1.
- (11Z,14Z)-eicosadienoic acid + ATP + CoA -> pmet_HMR_3002 in the endoplasmic reticulum. (arm), encoded by ACSL4 or ACSL3 or ACSL1.
- 0.0095785 prot_O60488 [extracellular] + pmet_HMR_3002 [endoplasmic reticulum] -> (11Z,14Z)-eicosadienoyl-CoA [endoplasmic reticulum] + AMP [endoplasmic reticulum] + PPi [endoplasmic reticulum]. (No1), encoded by ACSL4.
- (11Z,14Z)-eicosadienoyl-CoA + AMP + PPi -> pmet_HMR_3002_REV in the endoplasmic reticulum. (reversible) (arm), encoded by ACSL4 or ACSL3 or ACSL1.
- 0.00023148 prot_O60488 [extracellular] + pmet_HMR_3002_REV [endoplasmic reticulum] -> (11Z,14Z)-eicosadienoic acid [endoplasmic reticulum] + ATP [endoplasmic reticulum] + CoA [endoplasmic reticulum]. (reversible) (No1), encoded by ACSL4.
- 0.00023148 prot_O95573 [extracellular] + pmet_HMR_3002_REV [endoplasmic reticulum] -> (11Z,14Z)-eicosadienoic acid [endoplasmic reticulum] + ATP [endoplasmic reticulum] + CoA [endoplasmic reticulum]. (reversible) (No2), encoded by ACSL3.
- 0.00023148 prot_P33121 [extracellular] + pmet_HMR_3002_REV [endoplasmic reticulum] -> (11Z,14Z)-eicosadienoic acid [endoplasmic reticulum] + ATP [endoplasmic reticulum] + CoA [endoplasmic reticulum]. (reversible) (No3), encoded by ACSL1.
- 0.0095785 prot_O95573 [extracellular] + pmet_HMR_3002 [endoplasmic reticulum] -> (11Z,14Z)-eicosadienoyl-CoA [endoplasmic reticulum] + AMP [endoplasmic reticulum] + PPi [endoplasmic reticulum]. (No2), encoded by ACSL3.
- 0.0095785 prot_P33121 [extracellular] + pmet_HMR_3002 [endoplasmic reticulum] -> (11Z,14Z)-eicosadienoyl-CoA [endoplasmic reticulum] + AMP [endoplasmic reticulum] + PPi [endoplasmic reticulum]. (No3), encoded by ACSL1.
- (13Z,16Z)-docosadienoic acid + ATP + CoA -> pmet_HMR_3003 in the endoplasmic reticulum. (arm), encoded by ACSL4 or ACSL3 or ACSL1.
- 0.0095785 prot_O60488 [extracellular] + pmet_HMR_3003 [endoplasmic reticulum] -> (13Z,16Z)-docosadienoyl-CoA [endoplasmic reticulum] + AMP [endoplasmic reticulum] + PPi [endoplasmic reticulum]. (No1), encoded by ACSL4.
- (13Z,16Z)-docosadienoyl-CoA + AMP + PPi -> pmet_HMR_3003_REV in the endoplasmic reticulum. (reversible) (arm), encoded by ACSL4 or ACSL3 or ACSL1.
- 0.00023148 prot_O60488 [extracellular] + pmet_HMR_3003_REV [endoplasmic reticulum] -> (13Z,16Z)-docosadienoic acid [endoplasmic reticulum] + ATP [endoplasmic reticulum] + CoA [endoplasmic reticulum]. (reversible) (No1), encoded by ACSL4.
- 0.00023148 prot_O95573 [extracellular] + pmet_HMR_3003_REV [endoplasmic reticulum] -> (13Z,16Z)-docosadienoic acid [endoplasmic reticulum] + ATP [endoplasmic reticulum] + CoA [endoplasmic reticulum]. (reversible) (No2), encoded by ACSL3.
- 0.00023148 prot_P33121 [extracellular] + pmet_HMR_3003_REV [endoplasmic reticulum] -> (13Z,16Z)-docosadienoic acid [endoplasmic reticulum] + ATP [endoplasmic reticulum] + CoA [endoplasmic reticulum]. (reversible) (No3), encoded by ACSL1.
- 0.0095785 prot_O95573 [extracellular] + pmet_HMR_3003 [endoplasmic reticulum] -> (13Z,16Z)-docosadienoyl-CoA [endoplasmic reticulum] + AMP [endoplasmic reticulum] + PPi [endoplasmic reticulum]. (No2), encoded by ACSL3.
- 0.0095785 prot_P33121 [extracellular] + pmet_HMR_3003 [endoplasmic reticulum] -> (13Z,16Z)-docosadienoyl-CoA [endoplasmic reticulum] + AMP [endoplasmic reticulum] + PPi [endoplasmic reticulum]. (No3), encoded by ACSL1.